bin7.mdl (vicru93/Community-scale-metabolic-modelling-in-AD), a genome-scale metabolic model of an organism or community that the file does not name: subsystems with one or two reactions
The model file names no subsystems; reactions are grouped by the subsystem or pathway that their identifiers have in BiGG, VMH, KEGG or MetaCyc, so a group may be only a fragment of its pathway.

Amino Acid Metabolism
- H2O + gly-asp-L <=> Glycine + L-Aspartate in the cytosol. aminopeptidase (EC 3.4.13.18), encoded by bin7_SPAdes_re-assembly_contigs.fa_assembly.RAST.CDS.221 and bin7_SPAdes_re-assembly_contigs.fa_assembly.RAST.CDS.221_mRNA.
- H2O + gly-glu-L <=> L-Glutamate + Glycine in the cytosol. methionyl aminopeptidase, encoded by bin7_SPAdes_re-assembly_contigs.fa_assembly.RAST.CDS.221 and bin7_SPAdes_re-assembly_contigs.fa_assembly.RAST.CDS.221_mRNA.

Murein Recycling
- H2O + two disacharide linked murein units, tetrapeptide corsslinked tetrapeptide (A2pm->D-ala) (middle of chain) <=> two linked disacharide tetrapeptide murein units (uncrosslinked, middle of chain) in the cytosol. murein D,D-endopeptidase (murein4px4p) (periplasm), encoded by bin7_SPAdes_re-assembly_contigs.fa_assembly.RAST.CDS.624 and bin7_SPAdes_re-assembly_contigs.fa_assembly.RAST.CDS.624_mRNA.
- H2O + three disacharide linked murein units (tetrapeptide crosslinked tetrapeptide (A2pm->D-ala) & tetrapeptide corsslinked tetrapeptide (A2pm->D-ala)) (middle of chain) <=> three disacharide linked murein units (tetrapeptide crosslinked tetrapeptide (A2pm->D-ala), one uncrosslinked tetrapaptide) (middle of chain) in the cytosol. murein D,D-endopeptidase (murein4px4px4p) (periplasm), encoded by bin7_SPAdes_re-assembly_contigs.fa_assembly.RAST.CDS.624 and bin7_SPAdes_re-assembly_contigs.fa_assembly.RAST.CDS.624_mRNA.

Murein Biosynthesis
- H2O + two linked disacharide pentapeptide and tetrapeptide murein units (uncrosslinked, middle of chain) <=> D-Alanine + two linked disacharide tetrapeptide murein units (uncrosslinked, middle of chain) in the cytosol. murein D,D-carboxypeptidase (murein5p4p) (periplasm) (EC 3.4.16.4), encoded by bin7_SPAdes_re-assembly_contigs.fa_assembly.RAST.CDS.624 and bin7_SPAdes_re-assembly_contigs.fa_assembly.RAST.CDS.624_mRNA.
- H2O + two disacharide linked murein units, pentapeptide crosslinked tetrapeptide (A2pm->D-ala) (middle of chain) <=> D-Alanine + two disacharide linked murein units, tetrapeptide corsslinked tetrapeptide (A2pm->D-ala) (middle of chain) in the cytosol. murein D,D-carboxypeptidase (murein5px4p) (periplasm) (EC 3.4.16.4), encoded by bin7_SPAdes_re-assembly_contigs.fa_assembly.RAST.CDS.624 and bin7_SPAdes_re-assembly_contigs.fa_assembly.RAST.CDS.624_mRNA.

Carbon fixation in photosynthetic organisms
- H2O + CO2 + D-Ribulose 1,5-bisphosphate <=> 2 H+ + 2 3-Phosphoglycerate in the cytosol. 3-phospho-D-glycerate carboxy-lyase (dimerizing; D-ribulose-1,5-bisphosphate-forming) (EC 4.1.1.39), encoded by (bin7_SPAdes_re-assembly_contigs.fa_assembly.RAST.CDS.96 and bin7_SPAdes_re-assembly_contigs.fa_assembly.RAST.CDS.96_mRNA) or (bin7_SPAdes_re-assembly_contigs.fa_assembly.RAST.CDS.692 and bin7_SPAdes_re-assembly_contigs.fa_assembly.RAST.CDS.692_mRNA).

enterobacterial common antigen biosynthesis
- UDP-N-acetylglucosamine + Undecaprenylphosphate <=> UMP + Undecaprenyl diphospho N-acetyl-glucosamine in the cytosol. UDP-N-acetyl-D-glucosamine:undecaprenyl-phosphate N-acetyl-D-glucosamine phosphotransferase (EC 2.7.8.33), encoded by bin7_SPAdes_re-assembly_contigs.fa_assembly.RAST.CDS.38 and bin7_SPAdes_re-assembly_contigs.fa_assembly.RAST.CDS.38_mRNA.

Nucleotide Metabolism
- AMP + Triphosphate <=> ADP + PPi in the cytosol. adenylate kinase (Inorganic triphosphate), encoded by bin7_SPAdes_re-assembly_contigs.fa_assembly.RAST.CDS.138 and bin7_SPAdes_re-assembly_contigs.fa_assembly.RAST.CDS.138_mRNA.

Citrate cycle (TCA cycle)
- CoA + 2-Oxoglutarate + 2 Oxidizedferredoxin => CO2 + H+ + Succinyl-CoA + 2 Reducedferredoxin in the cytosol. 2-oxoglutarate:ferredoxin oxidoreductase (decarboxylating) (EC 1.2.7.3), encoded by bin7_SPAdes_re-assembly_contigs.fa_assembly.RAST.CDS.228 and bin7_SPAdes_re-assembly_contigs.fa_assembly.RAST.CDS.227.
- Citrate + ATP + CoA => ADP + Phosphate + Acetyl-CoA + Oxaloacetate in the cytosol. acetyl-CoA:oxaloacetate C-acetyltransferase [(pro-S)-carboxymethyl-forming, ADP-phosphorylating] (EC 2.3.3.8), no gene assigned.

thioredoxin pathway
- NADP + Red-Thioredoxin <=> NADPH + H+ + Ox-Thioredoxin in the cytosol. NADPH-thioredoxin reductase (EC 1.8.1.9), encoded by bin7_SPAdes_re-assembly_contigs.fa_assembly.RAST.CDS.219 and bin7_SPAdes_re-assembly_contigs.fa_assembly.RAST.CDS.219_mRNA.

thiazole component of thiamine diphosphate biosynthesis I
- L-Cysteine + Sulfur-Carrier-Proteins-ThiI => L-Alanine + C15812 in the cytosol. cysteine:[ThiI sulfur-carrier protein]-L-cysteine sulfurtransferase desulfurase, encoded by bin7_SPAdes_re-assembly_contigs.fa_assembly.RAST.CDS.259 and bin7_SPAdes_re-assembly_contigs.fa_assembly.RAST.CDS.259_mRNA.

Nitrogen metabolism
- 2 H+ + Carbamate => CO2 + NH3 in the cytosol. carbamate hydro-lyase (EC 4.2.1.104, 3.5.1.110), no gene assigned.
- H2O + CO2 => H2CO3 + H+ in the cytosol. carbonate hydro-lyase (carbon-dioxide-forming) (EC 4.2.1.1), no gene assigned.

Lysine degradation
- 2-Oxo-6-aminocaproate => H2O + H+ + delta1-Piperideine-2-carboxylate in the cytosol. 6-Amino-2-oxohexanoate cyclation, no gene assigned.
- Saccharopine + H2O + NADP => NADPH + 2-Oxoglutarate + L-Lysine + H+ in the cytosol. N6-(L-1,3-Dicarboxypropyl)-L-lysine:NADP+ oxidoreductase (L-lysine-forming) (EC 1.5.1.8), no gene assigned.

Tryptophan metabolism
- 2-Amino-3-carboxymuconate semialdehyde => H2O + Quinolinate in the cytosol. rxn02989, no gene assigned.
- NADH + CO2 + Glutaryl-CoA => NAD + CoA + H+ + 2-Oxoadipate in the cytosol. 2-oxoadipate dehydrogenase complex (EC 1.2.4.2, 1.8.1.4, 2.3.1.61), no gene assigned.

Nucleotide Salvage Pathway
- H2O + ATP + H+ => NH3 + ITP in the cytosol. ATP aminohydrolase (EC 3.5.4.18), no gene assigned.

aminopropanol phosphate biosynthesis II
- H+ + L-2-Amino-acetoacetate => CO2 + Aminoacetone in the cytosol. L-2-amino-3-oxobutanoate decarboxylation (spontaneous), no gene assigned.

Transport, Nuclear
- CO2 [extracellular space] <=> CO2 [cytosol]. CO2 transporter via diffusion, no gene assigned.

L-lysine degradation VII
- H2O2 + 2-Oxo-6-aminocaproate => H2O + CO2 + 5-Aminopentanoate in the cytosol. RXN-8243, no gene assigned.

Inorganic Ion Transport and Metabolism
- Enterobactin + fe3 <=> Fe-enterochlin in the extracellular space. enterobactin Fe(III) binding (spontaneous), no gene assigned.
- H+ [cytosol] + 2 Cl- [extracellular space] => H+ [extracellular space] + 2 Cl- [cytosol]. Chloride/proton antiport, no gene assigned.

Phenylalanine metabolism
- NAD + CoA + Acetaldehyde => NADH + Acetyl-CoA + H+ in the cytosol. acetaldehyde:NAD+ oxidoreductase (CoA-acetylating) (EC 1.2.1.10), no gene assigned.
- Phenylpyruvate + L-Alanine => Pyruvate + L-Phenylalanine in the cytosol. L-phenylalanine:pyruvate aminotransferase (EC 2.6.1.58), no gene assigned.

Methane metabolism
- ATP + D-fructose-6-phosphate => D-fructose-1,6-bisphosphate + ADP + H+ in the cytosol. ATP:D-fructose-6-phosphate 1-phosphotransferase (EC 2.7.1.11), no gene assigned.
- D-fructose-1,6-bisphosphate => Glycerone-phosphate + Glyceraldehyde3-phosphate in the cytosol. D-fructose-1,6-bisphosphate D-glyceraldehyde-3-phosphate-lyase (glycerone-phosphate-forming) (EC 4.1.2.13), no gene assigned.

beta-Alanine metabolism
- NADH + CO2 + Acetyl-CoA => 3-Oxopropanoate + NAD + CoA in the cytosol. 3-Oxopropanoate:NAD+ oxidoreductase (decarboxylating, CoA-acetylating) (EC 1.2.1.18, 1.2.1.27), no gene assigned.
- H2O + NADP + 3-Oxopropanoate => NADPH + 2 H+ + Malonate in the cytosol. 3-Oxopropanoate:NADP+ oxidoreductase (EC 1.2.1.15), no gene assigned.

superpathway of purines degradation in plants
- Xanthosine + NH3 => Guanosine + H2O + H+ in the cytosol. Guanosine aminohydrolase (EC 3.5.4.15), no gene assigned.

superpathway of (Kdo)2-lipid A biosynthesis
- D-Ribulose5-phosphate => D-Arabinose5-phosphate in the cytosol. D-arabinose-5-phosphate aldose-ketose-isomerase (EC 5.3.1.13), no gene assigned.

Cofactor Metabolism
- sirohydrochlorin 2 + Fe2+ => 2 H+ + Siroheme in the cytosol. sirohydrochlorin ferrochetalase, no gene assigned.

fatty acid salvage
- Decanoate + ATP + CoA => Decanoyl-CoA + PPi + AMP + H+ in the cytosol. fatty-acid--CoA ligase (decanoate), peroxisomal (EC 6.2.1.3), no gene assigned.

Cell Envelope Biosynthesis
- ATP + ACP + hexadecenoate => Hexadecenoyl-ACP + PPi + AMP + 2 H+ in the cytosol. acyl-[acyl-carrier-protein] synthetase  (n-C16:1) (EC 6.2.1.20), no gene assigned.
- Octanoyl-CoA + H2O => octanoate + CoA + H+ in the cytosol. fatty-acid-CoA thioesterase (octanoate), no gene assigned.

Nicotinate and nicotinamide metabolism
- H2O + NADP => NAD + Phosphate in the cytosol. NADP+ 2'-phosphohydrolase (EC 3.1.3.2, 3.1.3.-), no gene assigned.
- Niacin + H2O + ATP + PRPP => Nicotinate ribonucleotide + ADP + Phosphate + PPi + H+ in the cytosol. nicotinic acid mononucleotide pyrophosphorylase (EC 2.4.2.11, 6.3.4.21), no gene assigned.

Threonine and Lysine Metabolism
- NADPH + NH3 + 2 H+ + tetrahydrodipicolinate => meso-2,6-Diaminopimelate + NADP in the cytosol. diaminopimelate dehydrogenase, no gene assigned.

iron reduction and absorption
- NADH + 2 fe3 => NAD + H+ + 2 Fe2+ in the cytosol. Fe2+:NAD+ oxidoreductase (EC 1.16.1.7), no gene assigned.

superpathway of fatty acid biosynthesis II (plant)
- Palmitoyl-ACP + H2O => Palmitate + ACP in the cytosol. fatty-acyl-ACP hydrolase (EC 3.1.2.14), no gene assigned.

Valine, leucine, and isoleucine metabolism
- NAD + 2-Isopropylmalate => NADH + CO2 + 4MOP in the cytosol. 3-isopropylmalate dehydrogenase, no gene assigned.

Butanoate metabolism
- Acetyl-CoA + H+ + 2-Hydroxyglutarate => Acetate + 2-Hydroxyglutaryl-CoA in the cytosol. (E)-Glutaconate CoA-transferase (EC 2.8.3.12), no gene assigned.
- 2-Hydroxyglutaryl-CoA => Glutaconyl-1-CoA + H2O in the cytosol. rxn02768 (EC 4.2.1.-, 4.2.1.167), no gene assigned.

Fatty Acid Degradation
- 2 Acetyl-CoA => CoA + Acetoacetyl-CoA in the cytosol. Acetyl-CoA:acetyl-CoA C-acetyltransferase (EC 2.3.1.9), no gene assigned.

L-lysine biosynthesis I
- L-Aspartate4-semialdehyde + Pyruvate => Dihydrodipicolinate + 2 H2O + H+ in the cytosol. L-Aspartate-4-semialdehyde hydro-lyase (adding pyruvate and cyclizing) (EC 4.2.1.52), no gene assigned.

Teichoic acid biosynthesis
- all-trans-Hexaprenyl diphosphate + Isopentenyldiphosphate => PPi + H+ + all-trans-Heptaprenyl diphosphate in the cytosol. trans-hexaprenyltranstransferase (EC 2.5.1.-, 2.5.1.30), no gene assigned.

Riboflavin metabolism
- ATP + Riboflavin => FMN + ADP + H+ in the cytosol. ATP:riboflavin 5'-phosphotransferase (EC 2.7.1.26), no gene assigned.
- AMP + FMN + 2 H+ => H2O + FAD in the cytosol. FAD nucleotidohydrolase (EC 3.6.1.9, 3.6.1.18), no gene assigned.

Valine, leucine and isoleucine degradation
- 3MOP + L-Glutamate => 2-Oxoglutarate + L-Isoleucine in the cytosol. L-Isoleucine:2-oxoglutarate aminotransferase (EC 2.6.1.42), no gene assigned.
- Acetyl-CoA + Propionyl-CoA => CoA + 2-Methylacetoacetyl-CoA in the cytosol. acetyl-CoA:propanoyl-CoA 2-C-acetyltransferase (EC 2.3.1.9, 2.3.1.16), no gene assigned.

Purine and Pyrimidine Biosynthesis
- GMP + H+ + dATP => GDP + dADP in the cytosol. guanylate kinase (GMP:dATP), no gene assigned.

glycine betaine biosynthesis IV (from glycine)
- BET + S-Adenosyl-homocysteine + H+ => S-Adenosyl-L-methionine + Dimethylglycine in the cytosol. S-adenosyl-L-methionine:N,N-dimethylglycine N-methyltransferase (EC 2.1.1.157, 2.1.1.-, 2.1.1.162, 2.1.1.161), no gene assigned.
- S-Adenosyl-homocysteine + Dimethylglycine + H+ => Sarcosine + S-Adenosyl-L-methionine in the cytosol. S-adenosyl-L-methionine:sarcosine N-methyltransferase (EC 2.1.1.156, 2.1.1.-, 2.1.1.162, 2.1.1.157), no gene assigned.

Pentose phosphate pathway
- ATP + D-Ribose => ADP + H+ + ribose-5-phosphate in the cytosol. ATP:D-ribose 5-phosphotransferase (EC 2.7.1.15), no gene assigned.
- ribose-5-phosphate => D-Ribulose5-phosphate in the cytosol. D-ribose-5-phosphate aldose-ketose-isomerase (EC 5.3.1.6), no gene assigned.

L-glutamate degradation V (via hydroxyglutarate)
- NADH + 2-Oxoglutarate + H+ => 2-Hydroxyglutarate + NAD in the cytosol. rxn11732 (EC 1.1.1.95), no gene assigned.

Oxidative Phosphorylation
- NADH [cytosol] + 3.8 H+ [cytosol] + 2-Demethylmenaquinone 8 [cytosol] => NAD [cytosol] + 2.8 H+ [extracellular space] + 2-Demethylmenaquinol 8 [cytosol]. NADH dehydrogenase (demethylmenaquinone-8 & 2.8 protons) (EC 1.6.5.3), no gene assigned.

Fatty acid elongation
- 2 NADPH + 3 H+ + Malonyl-CoA + Decanoyl-CoA => H2O + 2 NADP + CoA + CO2 + Lauroyl-CoA in the cytosol. fatty-acyl-CoA synthase (n-C12:0CoA), no gene assigned.
- 6 NADPH + Acetyl-CoA + 9 H+ + 3 Malonyl-CoA => 3 H2O + 6 NADP + 3 CoA + 3 CO2 + Octanoyl-CoA in the cytosol. fatty acyl-CoA synthase (n-C8:0CoA), lumped reaction, no gene assigned.

Transport, Mitochondrial
- L-Aspartate [extracellular space] + H+ [extracellular space] => L-Aspartate [cytosol] + H+ [cytosol]. Aspartate-H+ symport, no gene assigned.

Citric Acid Cycle
- Menaquinol 8 + Fumarate => Succinate + Menaquinone 8 in the cytosol. fumarate reductase (EC 1.3.99.1), no gene assigned.
- Fumarate + 2-Demethylmenaquinol 8 => Succinate + 2-Demethylmenaquinone 8 in the cytosol. fumarate reductase (EC 1.3.99.1), no gene assigned.

L-isoleucine degradation I
- 2-Methylbutyryl-CoA + NADH + CO2 => NAD + CoA + 3MOP in the cytosol. (S)-3-methyl-2-oxopentanoate:NAD+ 2-oxidoreductase (CoA-methylbutanoylating) (EC 1.2.1.-, 1.2.1.25), no gene assigned.

Lipopolysaccharide Biosynthesis / Recycling
- kdo2-lipid a + 2 H+ + phosphatidylethanolamine dihexadec-9enoyl => phosphoethanolamine KDO(2)-lipid (A) + 1,2-Diacyl-sn-glycerol dihexadec-9-enoyl in the cytosol. phosphoethanolamine transferase (c-C16:1), no gene assigned.
- 1,2-Diacyl-sn-glycerol dioctadec-11-enoyl + phosphoethanolamine KDO(2)-lipid (A) => phosphatidylethanolamine dioctadec-11-enoyl + 2 H+ + kdo2-lipid a in the cytosol. phosphoethanolamine transferase (c-C16:1), no gene assigned.

Oxidoreduction of electron transfer metabolites
- NADH [cytosol] + 4.5 H+ [cytosol] + Ubiquinone-8 [cytosol] => NAD [cytosol] + 3.5 H+ [extracellular space] + Ubiquinol-8 [cytosol]. NADH dehydrogenase (ubiquinone-8 & 3.5 protons) (EC 1.6.5.3), no gene assigned.

Pantothenate and CoA biosynthesis
- CoA + apo-ACP => Adenosine 3-5-bisphosphate + ACP in the cytosol. CoA:apo-[acyl-carrier-protein] pantetheinephosphotransferase (EC 2.7.8.-, 2.7.8.7), no gene assigned.

D-Glutamine and D-glutamate metabolism
- ATP + L-Alanine + UDP-MurNAc => UDP-N-acetylmuramoyl-L-alanine + ADP + Phosphate + H+ in the cytosol. UDP-N-acetylmuramate:L-alanine ligase (ADP-forming) (EC 6.3.2.8), no gene assigned.
- ATP + D-Glutamate + UDP-N-acetylmuramoyl-L-alanine => ADP + Phosphate + H+ + UDP-N-acetylmuramoyl-L-alanyl-D-glutamate in the cytosol. UDP-N-acetylmuramoyl-L-alanine:D-glutamate ligase(ADP-forming) (EC 6.3.2.9), no gene assigned.

adenosylcobalamin biosynthesis II (aerobic)
- S-Adenosyl-L-methionine + UroporphyrinogenIII => Precorrin 1 + S-Adenosyl-homocysteine + H+ in the cytosol. S-adenosyl-L-methionine:uroporphyrinogen-III C-methyltransferase (EC 2.1.1.107), no gene assigned.
- S-Adenosyl-L-methionine + Precorrin 1 => Precorrin 2 + S-Adenosyl-homocysteine in the cytosol. S-adenosyl-L-methionine:precorrin-1 C-methyltransferase (EC 2.1.1.107), no gene assigned.

Thiamine metabolism
- ATP + Thiamin => AMP + TPP + H+ in the cytosol. ATP:thiamine diphosphotransferase (EC 2.7.6.2), no gene assigned.

Glycerolipid metabolism
- H2O + Glycerol-3-phosphate => Phosphate + Glycerol in the cytosol. sn-glycerol-3-phosphate phosphohydrolase (EC 3.1.3.21), no gene assigned.

L-valine degradation I
- NADH + CO2 + Isobutyryl-CoA => NAD + CoA + 3-Methyl-2-oxobutanoate in the cytosol. 3-methyl-2-oxobutanoate:NAD+ oxidoreductase (CoA-mehtylpropanoylating) (EC 1.2.1.25), no gene assigned.

ophiobolin F biosynthesis
- Isopentenyldiphosphate + Geranylgeranyl diphosphate => pendp + PPi + H+ in the cytosol. geranylgeranyl-diphosphate:isopentenyl-diphosphate transtransferase (EC 2.5.1.81), no gene assigned.

Vitamin B6 metabolism
- L-Glutamine + Glyceraldehyde3-phosphate + D-Ribulose5-phosphate => 3 H2O + Phosphate + Pyridoxal phosphate + L-Glutamate + H+ in the cytosol. Pyridoxal 5-phosphate synthase, no gene assigned.